One subsystem of 2014_09_19_dead (marichards/methanococcus), a genome-scale metabolic model of an organism or community that the file does not name: 9 reactions and 4 genes.
The model file names no subsystems; reactions are grouped by the subsystem or pathway that their identifiers have in BiGG, VMH, KEGG or MetaCyc, so a group may be only a fragment of its pathway.

- NADP + 5-Amino-6-5-phosphoribitylaminouracil ⇌ H + NADPH + 5-Amino-6-5-phosphoribosylaminouracil in the cytosol. 5-amino-6-(5-phosphoribitylamino)uracil:NADP+ 1'-oxidoreductase (EC 1.1.1.193), encoded by mmp1348.
- D-Ribulose5-phosphate → H + Formate + 3-4-dihydroxy-2-butanone4-phosphate in the cytosol. 3,4-Dihydroxy-2-butanone 4-phosphate synthase (EC 4.1.99.12), encoded by mmp0183.
- 4-1-D-Ribitylamino-5-aminouracil + 3-4-dihydroxy-2-butanone4-phosphate ⇌ H + 2 H2O + Phosphate + 6-7-Dimethyl-8-1-D-ribityllumazine in the cytosol. 6,7-Dimethyl-8-(1-D-ribityl)lumazine:6,7-dimethyl-8-(1-D-ribityl) (EC 2.5.1.9), encoded by mmp0050.
- 2 6-7-Dimethyl-8-1-D-ribityllumazine → 4-1-D-Ribitylamino-5-aminouracil + Riboflavin in the cytosol. 6,7-Dimethyl-8-(1-D-ribityl)lumazine:6,7-dimethyl-8-(1-D-ribityl) (EC 2.5.1.9), encoded by mmp0180.
- Riboflavin + ATP → ADP + FMN in the cytosol. ATP:riboflavin 5'-phosphotransferase (EC 2.7.1.26), no gene assigned.
- ATP + FMN → PPi + FAD in the cytosol. ATP:FMN adenylyltransferase (EC 2.7.7.2), no gene assigned.
- 3 H2O + GTP → H + Formate + PPi + 2_5-Diamino-6-5'-phosphoribosylamino-4-pyrimidineone in the cytosol. GTP 7,8-8,9-dihydrolase (pyrophosphate-forming) (EC 3.5.4.25), encoded by mmp0183.
- H + H2O + 2_5-Diamino-6-5'-phosphoribosylamino-4-pyrimidineone → NH3 + 5-Amino-6-5-phosphoribosylaminouracil in the cytosol. 2,5-Diamino-6-hydroxy-4-(5-phosphoribosylamino)-pyrimidine (EC 3.5.4.26), encoded by mmp1348.
- H2O + 5-Amino-6-5-phosphoribitylaminouracil → H + Phosphate + 4-1-D-Ribitylamino-5-aminouracil in the cytosol. pyrimidine phosphatase (EC 3.1.3.-), no gene assigned.

Genes: mmp0180, mmp1348, mmp0050, mmp0183

Subsystem: Riboflavin metabolism